NAD de novo biosynthesis I (from aspartate) in an organism or community that the file does not name
Subsystem of Generated from BioCyc Pathway/Genome Database (eriwitt/SBMLComp), a genome-scale metabolic model of an organism or community that the file does not name. It holds 3 reactions and 3 genes.
The model file names no subsystems; reactions are grouped by the subsystem or pathway that their identifiers have in BiGG, VMH, KEGG or MetaCyc, so a group may be only a fragment of its pathway.

- L-aspartate + oxygen → H+ + 2-iminosuccinate + hydrogen peroxide in the CCO-CYTOSOL. L-aspartate oxidase (EC 1.4.3.16), encoded by Sfum_0605.
- 2-iminosuccinate + glycerone phosphate → quinolinate + 2 H2O + phosphate in the CCO-CYTOSOL. quinolinate synthase (EC 2.5.1.72), encoded by Sfum_1600.
- ammonium + ATP + nicotinate adenine dinucleotide → H+ + AMP + diphosphate + NAD+ in the CCO-CYTOSOL. Deamino-NAD+:ammonia ligase (AMP-forming) (EC 6.3.1.5), encoded by Sfum_0572.

Genes: Sfum_1600, Sfum_0605, Sfum_0572